One subsystem of 2702.165 (emmamglass/bacterialvaginosis_interactions), a genome-scale metabolic model of Gardnerella vaginalis: 4 reactions and 6 genes.
The model file names no subsystems; reactions are grouped by the subsystem or pathway that their identifiers have in BiGG, VMH, KEGG or MetaCyc, so a group may be only a fragment of its pathway.
Identifiers like gvh:HMPREF9231_0082 are KEGG genes, often of other species, which seem to stand in for this genome's matching genes.

reaction | equation | compartment | EC | gene rule | PMID
Sucrose Alpha-Glucohydrolase | Sucrose + H2O <=> D-Fructose + ALPHA-D-GLUCOSE | cytosol | 3.2.1.10, 3.2.1.20, 3.2.1.26 | gvh:HMPREF9231_0082 or gwc:GWCH70_0704 | -
UDPglucose:alpha-D-galactose-1-phosphate uridylyltransferase | D-Galactose 1-phosphate + UDP-glucose <=> UDP-galactose + Glucose-1-phosphate | cytosol | 2.7.7.12 | gvg:HMPREF0421_21097 | -
UDP-D-galactopyranose furanomutase | UDP-galactose <=> UDP-D-galacto-1,4-furanose | cytosol | 5.4.99.9 | gva:HMPREF0424_1179 or lacy:A4V08_23345 | -
4-epimerase | UDP-glucose <=> UDP-galactose | cytosol | 5.1.3.2 | gva:HMPREF0424_1119 | -

Subsystem: Galactose metabolism